Pyruvate metabolism in Saccharomyces cerevisiae S288C
Subsystem of Model Exported from COBRA Toolbox (hongzhonglu/yeast_GEM_multi_omics_analysis), a genome-scale metabolic model of Saccharomyces cerevisiae S288C. It holds 11 reactions and 11 genes.

1. acetyl-CoA synthetase (r_0112)
   acetate + ATP + CoA -> acetyl-CoA + AMP + diphosphate  (cytoplasm)
   Genes: ACS1 or ACS2

2. acetyl-CoA synthetase (r_0113)
   acetate + ATP + CoA -> acetyl-CoA + AMP + diphosphate  (cytoplasm)
   Genes: ACS1

3. homocitrate synthase (r_1838)
   2-oxoglutarate + acetyl-CoA + H2O -> CoA + H+ + homocitrate  (cytoplasm)
   Genes: LYS21 or LYS20
   Note: MetaNetX ID curated (PR #220)

4. succinyl-CoA:acetate CoA transferase (r_4039)
   acetate + succinyl-CoA <-> acetyl-CoA + succinate  (cytoplasm)
   Genes: ACH1

5. acetyl-CoA synthetase nuclear (r_0114)
   acetate + ATP + CoA -> acetyl-CoA + AMP + diphosphate  (cytoplasm)
   Genes: ACS2

6. L-lactaldehyde:NADP+ 1-oxidoreductase (r_0688)
   H+ + methylglyoxal + NADPH -> (S)-lactaldehyde + NADP(+)  (cytoplasm)
   Genes: GRE3 or GRE2

7. lactaldehyde dehydrogenase (r_0696)
   (S)-lactaldehyde + H2O + NAD -> (S)-lactate + 2 H+ + NADH  (cytoplasm)
   Genes: GRE2

8. lactoylglutathione lyase (r_0697)
   glutathione + methylglyoxal -> (R)-S-lactoylglutathione  (cytoplasm)
   Genes: GLO1

9. malic enzyme (NAD) (r_0718)
   (S)-malate + NAD -> CO2 + NADH + pyruvate  (cytoplasm)
   Genes: MAE1

10. malic enzyme (NADP) (r_0719)
   (S)-malate + NADP(+) -> CO2 + NADPH + pyruvate  (cytoplasm)
   Genes: MAE1

11. pyruvate carboxylase (r_0958)
   ATP + bicarbonate + pyruvate -> ADP + H+ + oxaloacetate + phosphate  (cytoplasm)
   Genes: PYC2 or PYC1

Genes: ACS1, ACS2, GRE3, GRE2, GLO1, MAE1, PYC2, PYC1, LYS21, LYS20, ACH1